Path2Models BMID000000141940: Lysine biosynthesis
Organism: Clostridium botulinum A str. ATCC 3502
17 reactions and 29 genes.
The model assigns no subsystems; reactions are grouped by the KEGG pathway of their KEGG reaction, so a group may be only a fragment of its pathway. Arrows are two-way because the pipeline did not curate directions.

1. ATP:L-aspartate 4-phosphotransferase (MNXR861_i), EC 2.7.2.4
   ATP + L-aspartate(1-) <=> 4-phosphonato-L-aspartic acid(2-) + ADP  (intracellular)
   Genes: CBO_RS08100 or dapG or CBO_RS16505 or MetaCyc_GJ72_1695_MONOMER or MetaCyc_GJ72_2479_MONOMER or MetaCyc_GJ72_3462_MONOMER
   KEGG R00480

2. L-Aspartate-4-semialdehyde:NADP+ oxidoreductase (phosphorylating) (MNXR832_i), EC 1.2.1.11
   H(+) + 4-phosphonato-L-aspartic acid(2-) + NADPH <=> L-aspartate 4-semialdehyde + NADP(+) + phosphate  (intracellular)
   Genes: CBO_RS15485 or MetaCyc_GJ72_3256_MONOMER
   KEGG R02291

3. L-Homoserine:NAD+ oxidoreductase (MNXR3044_i), EC 1.1.1.3
   H(+) + NADH(2-) + L-aspartate 4-semialdehyde <=> L-homoserine zwitterion + NAD(+)  (intracellular)
   Genes: CBO_RS08105 or CBO_RS09200
   KEGG R01773

4. L-homoserine:NADP+ oxidoreductase (MNXR3045_i), EC 1.1.1.3
   H(+) + L-aspartate 4-semialdehyde + NADPH <=> L-homoserine zwitterion + NADP(+)  (intracellular)
   Genes: CBO_RS08105 or CBO_RS09200 or MetaCyc_GJ72_1696_MONOMER or MetaCyc_GJ72_1937_MONOMER
   KEGG R01775

5. 2,3,4,5-Tetrahydrodipicolinate:NADP+ oxidoreductase (MNXR1556_i), EC 1.3.1.26
   H(+) + NADPH + (S)-2,3-dihydrodipicolinate <=> (S)-2,3,4,5-tetrahydrodipicolinate(2-) + NADP(+)  (intracellular)
   Genes: dapB or dapB
   KEGG R04199

6. 2,3,4,5-Tetrahydrodipicolinate:NAD+ oxidoreductase (MNXR15595_i), EC 1.3.1.26
   H(+) + NADH(2-) + (S)-2,3-dihydrodipicolinate <=> (S)-2,3,4,5-tetrahydrodipicolinate(2-) + NAD(+)  (intracellular)
   Genes: dapB or dapB
   KEGG R04198

7. Succinyl-CoA:2,3,4,5-tetrahydropyridine-2,6-dicarboxylate N-succinyltransferase (MNXR5036_i), EC 2.3.1.117
   H2O + (S)-2,3,4,5-tetrahydrodipicolinate(2-) + succinyl-CoA(5-) <=> CoA + L-2-succinylamino-6-oxoheptanedioate(3-)  (intracellular)
   Genes: dapD
   KEGG R04365

8. N-Succinyl-L-2,6-diaminoheptanedioate:2-oxoglutarate amino-transferase (MNXR32377_i), EC 2.6.1.17
   L-2-succinylamino-6-oxoheptanedioate(3-) + L-glutamate <=> N-(3-carboxylatopropionyl)-LL-2,6-diaminopimelate(2-) + 2-oxoglutarate  (intracellular)
   Genes: MetaCyc_GJ72_3259_MONOMER
   KEGG R04475

9. L-2-aminoadipate:2-oxoglutarate aminotransferase (MNXR30562_i), EC 2.6.1.39
   2-oxoglutarate + L-2-aminoadipate <=> 2-oxoadipate(2-) + L-glutamate  (intracellular)
   Genes: CBO_RS08830
   KEGG R01939

10. N-Succinyl-LL-2,6-diaminoheptanedioate amidohydrolase (MNXR4792_i), EC 3.5.1.18
   succinate(2-) + (2S,6S)-2,6-diaminopimelic acid dizwitterion <=> N-(3-carboxylatopropionyl)-LL-2,6-diaminopimelate(2-) + H2O  (intracellular)
   Genes: pepV or MetaCyc_GJ72_2973_MONOMER
   KEGG R02734

11. R04336 (MNXR15641_i), EC 3.5.99.-
   H(+) + H2O + (S)-2,3,4,5-tetrahydrodipicolinate(2-) <=> (S)-2-amino-6-oxopimelate  (intracellular)
   KEGG R04336

12. L-aspartate-4-semialdehyde hydro-lyase [adding pyruvate and cyclizing; (2S,4S)-4-hydroxy-2,3,4,5-tetrahydrodipicolinate-forming] (MNXR61396_i), EC 4.3.3.-, 4.3.3.7
   pyruvate + L-aspartate 4-semialdehyde <=> H(+) + H2O + (4S)-4-hydroxy-2,3,4,5-tetrahydro-(2S)-dipicolinate  (intracellular)
   Genes: dapA or MetaCyc_GJ72_3257_MONOMER
   KEGG R10147

13. UDP-N-acetylmuramoyl-L-alanyl-D-glutamyl-meso-2,6-diaminoheptanedioate:D-alanyl-D-alanine ligase(ADP-forming) (MNXR5251_i), EC 6.3.2.10, 6.3.2.15
   H(+) + UDP-N-acetylmuramoyl-L-alanyl-D-glutamyl-6-carboxy-L-lysyl-D-alanyl-D-alanine + ADP + phosphate <=> UDP-N-acetylmuramoyl-L-alanyl-D-gamma-glutamyl-meso-2,6-diaminoheptanedioate(4-) + ATP + D-alanyl-D-alanine  (intracellular)
   Genes: CBO_RS07260 or MetaCyc_GJ72_1520_MONOMER
   KEGG R04617

14. UDP-N-acetylmuramoyl-L-alanyl-D-glutamate:(L)-meso-2,6-diaminoheptanedioate gamma-ligase (ADP-forming) (MNXR5186_i), EC 6.3.2.13
   H(+) + UDP-N-acetylmuramoyl-L-alanyl-D-gamma-glutamyl-meso-2,6-diaminoheptanedioate(4-) + ADP + phosphate <=> ATP + meso-2,6-diaminopimelic acid dizwitterion + UDP-N-acetylmuramoyl-L-alanyl-D-glutamate(4-)  (intracellular)
   Genes: CBO_RS07255 or MetaCyc_GJ72_1519_MONOMER
   KEGG R02788

15. LL-2,6-Diaminoheptanedioate 2-epimerase (MNXR1432_i), EC 5.1.1.7
   (2S,6S)-2,6-diaminopimelic acid dizwitterion <=> meso-2,6-diaminopimelic acid dizwitterion  (intracellular)
   Genes: dapF or MetaCyc_GJ72_1975_MONOMER
   KEGG R02735

16. meso-2,6-diaminoheptanedioate carboxy-lyase (L-lysine-forming) (MNXR1430_i), EC 4.1.1.20
   H(+) + meso-2,6-diaminopimelic acid dizwitterion <=> CO(2) + L-lysinium(1+)  (intracellular)
   Genes: lysA or MetaCyc_GJ72_3461_MONOMER
   KEGG R00451

17. 2-Hydroxybutane-1,2,4-tricarboxylate hydro-lyase (MNXR3441_i), EC 4.2.1.114, 4.2.1.36, 4.2.1.79
   H2O + but-1-ene-1,2,4-tricarboxylate <=> (2R)-homocitrate  (intracellular)
   Genes: CBO_RS02285
   KEGG R03444

Genes: CBO_RS08100, dapG, CBO_RS16505, MetaCyc_GJ72_1695_MONOMER, MetaCyc_GJ72_2479_MONOMER, MetaCyc_GJ72_3462_MONOMER, CBO_RS15485, MetaCyc_GJ72_3256_MONOMER, CBO_RS08105, CBO_RS09200, MetaCyc_GJ72_1696_MONOMER, MetaCyc_GJ72_1937_MONOMER, CBO_RS07260, MetaCyc_GJ72_1520_MONOMER, dapA, MetaCyc_GJ72_3257_MONOMER, dapB, dapD, pepV, MetaCyc_GJ72_2973_MONOMER, dapF, MetaCyc_GJ72_1975_MONOMER, lysA, MetaCyc_GJ72_3461_MONOMER, CBO_RS08830, CBO_RS07255, MetaCyc_GJ72_1519_MONOMER, CBO_RS02285, MetaCyc_GJ72_3259_MONOMER